Pathway: Valine, leucine and isoleucine degradation - Dehalococcoides mccartyi CG5
KEGG pathway dmz00280
Organism: Dehalococcoides mccartyi CG5 (Prokaryotes > Bacteria > Chloroflexota > Dehalococcoides)
The steps and any description are KEGG's general ones. This genome's genes are matched to them by orthology.
Class: Metabolism > Amino acid metabolism

[Reactions]
  L-Leucine <=> 4-Methyl-2-oxopentanoate. L-Leucine + 2-Oxoglutarate <=> 4-Methyl-2-oxopentanoate + L-Glutamate (R01090, EC 2.6.1.42). Catalysed by branched-chain amino acid aminotransferase: X794_00045.
  L-Valine <=> 3-Methyl-2-oxobutanoic acid. L-Valine + 2-Oxoglutarate <=> 3-Methyl-2-oxobutanoic acid + L-Glutamate (R01214, EC 2.6.1.42). Catalysed by branched-chain amino acid aminotransferase: X794_00045.
  L-Isoleucine <=> (S)-3-Methyl-2-oxopentanoic acid. L-Isoleucine + 2-Oxoglutarate <=> (S)-3-Methyl-2-oxopentanoic acid + L-Glutamate (R02199, EC 2.6.1.42). Catalysed by branched-chain amino acid aminotransferase: X794_00045.
